One subsystem of Gut microbiome atlas model msp_0562, a genome-scale metabolic model of Enorma massiliensis (metagenomic species pangenome msp_0562): 13 reactions.
The model file names no subsystems; reactions are grouped by the subsystem or pathway that their identifiers have in BiGG, VMH, KEGG or MetaCyc, so a group may be only a fragment of its pathway.

- NADH + CO2 + 2-Oxobutyrate ⇌ NAD + D-erythro-3-Methylmalate in the cytosol. rxn00735 (EC 1.1.1.85), no gene assigned.
- H2O + Citraconate ⇌ D-erythro-3-Methylmalate in the cytosol. rxn02751, no gene assigned.
- Pyruvate + L-Valine ⇌ L-Alanine + 3-Methyl-2-oxobutanoate in the cytosol. L-Valine:pyruvate aminotransferase (EC 2.6.1.66), no gene assigned.
- H2O + Acetyl-CoA + 3-Methyl-2-oxobutanoate → CoA + H+ + 2-Isopropylmalate in the cytosol. 3-Carboxy-3-hydroxy-4-methylpentanoate 3-methyl-2-oxobutanoate-lyase (EC 2.3.3.13, 4.1.3.12), no gene assigned.
- 2-Isopropylmalate ⇌ H2O + 2-Isopropylmaleate in the cytosol. 2-Isopropylmalate hydro-lyase (EC 4.2.1.33), no gene assigned.
- 3-Isopropylmalate ⇌ H2O + 2-Isopropylmaleate in the cytosol. 3-Isopropylmalate hydro-lyase (EC 4.2.1.33), no gene assigned.
- D-Citramalate ⇌ H2O + Citraconate in the cytosol. (R)-2-Methylmalate hydro-lyase (EC 4.2.1.35), no gene assigned.
- NAD + 3-Isopropylmalate ⇌ NADH + H+ + 2-isopropyl-3-oxosuccinate in the cytosol. 3-Isopropylmalate:NAD+ oxidoreductase (EC 1.1.1.85), no gene assigned.
- NADPH + H+ + 2-Oxo-3-hydroxyisovalerate → NADP + 2,3-Dihydroxy-isovalerate in the cytosol. (R)-2,3-Dihydroxy-3-methylbutanoate:NADP+ oxidoreductase (EC 1.1.1.86), no gene assigned.
- Pyruvate + H+ + 2-Oxobutyrate → CO2 + 2-Aceto-2-hydroxybutanoate in the cytosol. 2-aceto-2-hydroxybutanoate synthase (EC 4.1.3.18), no gene assigned.
- 2-Aceto-2-hydroxybutanoate ⇌ (R)-3-Hydroxy-3-methyl-2-oxopentanoate in the cytosol. (S)-2-Aceto-2-hydroxybutanoate:NADP+ oxidoreductase (isomerizing) (EC 1.1.1.86, 5.4.99.3), no gene assigned.
- NADPH + H+ + (R)-3-Hydroxy-3-methyl-2-oxopentanoate → NADP + 2,3-Dihydroxy-3-methylvalerate in the cytosol. (R)-2,3-Dihydroxy-3-methylpentanoate:NADP+ oxidoreductase (EC 1.1.1.86), no gene assigned.
- 2,3-Dihydroxy-3-methylvalerate → H2O + 3MOP in the cytosol. (R)-2,3-Dihydroxy-3-methylpentanoate hydro-lyase (EC 4.2.1.9), no gene assigned.

Subsystem: Valine, leucine and isoleucine biosynthesis